One subsystem of B_bin.31 (SizheQiu/OralMicroIX), a genome-scale metabolic model of an organism or community that the file does not name: 7 reactions and 4 genes.
The model file names no subsystems; reactions are grouped by the subsystem or pathway that their identifiers have in BiGG, VMH, KEGG or MetaCyc, so a group may be only a fragment of its pathway.

1. Fumarase, EC 4.2.1.2
   Fumarate + H2O <=> L-Malate  (cytosol)

2. Malate dehydrogenase, EC 1.1.1.299, 1.1.1.37
   L-Malate + NAD+ <=> H+ + NADH + Oxaloacetate  (cytosol)
   Genes: k141_621187_length_14237_cov_13_9852_5

3. Citrate synthase, EC 2.3.3.1, 2.3.3.16, 2.3.3.3
   Acetyl-CoA + H2O + Oxaloacetate => Citrate + CoA + H+  (cytosol)
   Genes: k141_266074_length_9687_cov_12_7863_9

4. Aconitase (half-reaction A, Citrate hydro-lyase), EC 4.2.1.3
   Citrate <=> Cis-Aconitate + H2O  (cytosol)
   Genes: k141_1021410_length_20854_cov_13_9862_5

5. Aconitase (half-reaction B, Isocitrate hydro-lyase), EC 4.2.1.3
   Cis-Aconitate + H2O <=> Isocitrate  (cytosol)
   Genes: k141_1021410_length_20854_cov_13_9862_5

6. Isocitrate dehydrogenase (NADP), EC 1.1.1.42
   Isocitrate + NADP+ <=> 2-Oxoglutarate + CO2 + NADPH  (cytosol)
   Genes: k141_1021410_length_20854_cov_13_9862_6

7. MNXR84838
   2-Oxoglutarate + CoA + 2 Oxidized ferredoxin => CO2 + 2 Reduced ferredoxin + H+ + Succinyl-CoA  (cytosol)

Subsystem: Citric Acid Cycle